Cardiolipin Biosynthesis CL(16:0/14:0/22:5(4Z,7Z,10Z,13Z,16Z)/20:4(5Z,8Z,11Z,14Z)) (SMP0205822)

Organism: Homo sapiens
Category: Metabolic

Description:
Cardiolipin (CL) is an important component of the inner mitochondrial membrane where it constitutes about 20% of the total lipid composition. It is essential for the optimal function of numerous enzymes that are involved in mitochondrial energy metabolism (Wikipedia). Cardiolipin biosynthesis occurs mainly in the mitochondria, but there also exists an alternative synthesis route for CDP-diacylglycerol that takes place in the endoplasmic reticulum. This second route may supplement this pathway. All membrane-localized enzymes are coloured dark green in the image. First, dihydroxyacetone phosphate (or glycerone phosphate) from glycolysis is used by the cytosolic enzyme glycerol-3-phosphate dehydrogenase [NAD(+)] to synthesize sn-glycerol 3-phosphate. Second, the mitochondrial outer membrane enzyme glycerol-3-phosphate acyltransferase esterifies an acyl-group to the sn-1 position of sn-glycerol 3-phosphate to form 1-acyl-sn-glycerol 3-phosphate (lysophosphatidic acid or LPA). Third, the enzyme 1-acyl-sn-glycerol-3-phosphate acyltransferase converts LPA into phosphatidic acid (PA or 1,2-diacyl-sn-glycerol 3-phosphate) by esterifying an acyl-group to the sn-2 position of the glycerol backbone. PA is then transferred to the inner mitochondrial membrane to continue cardiolipin synthesis. Fourth, magnesium-dependent phosphatidate cytidylyltransferase catalyzes the conversion of PA into CDP-diacylglycerol. Fifth, CDP-diacylglycerol--glycerol-3-phosphate 3-phosphatidyltransferase synthesizes phosphatidylglycerophosphate (PGP). Sixth, phosphatidylglycerophosphatase and protein-tyrosine phosphatase dephosphorylates PGP to form phosphatidylglycerol (PG). Last, cardiolipin synthase catalyzes the synthesis of cardiolipin by transferring a phosphatidyl group from a second CDP-diacylglycerol to PG. It requires a divalent metal cation cofactor.

Reactions among these elements:
1. Dihydroxyacetone phosphate + NADH => Glycerol 3-phosphate + NAD; catalyst: Glycerol-3-phosphate dehydrogenase [NAD(+)], cytoplasmic (GPD1)

Proteins:
Glycerol-3-phosphate dehydrogenase [NAD(+)], cytoplasmic (GPD1, P21695); 1-Acyl-sn-glycerol-3-phosphate acyltransferase epsilon (AGPAT5, Q9NUQ2); Phosphatidate cytidylyltransferase 2 (CDS2, O95674); CDP-diacylglycerol--glycerol-3-phosphate 3-phosphatidyltransferase, mitochondrial (PGS1, Q32NB8); Phosphatidylglycerophosphatase and protein-tyrosine phosphatase 1 (PTPMT1, Q8WUK0); Cardiolipin synthase (CRLS1, Q9UJA2); Glycerol-3-phosphate acyltransferase

Genes in the diagram:
GPAM

Metabolites:
CDP-DG(16:0/14:0); CDP-DG(22:5(4Z,7Z,10Z,13Z,16Z)/20:4(5Z,8Z,11Z,14Z)); Coenzyme A; Cytidine monophosphate; Cytidine triphosphate; Dihydroxyacetone phosphate; Glycerol 3-phosphate; Hydrogen Ion; LysoPA(16:0/0:0); NAD; NADH; PA(16:0/14:0); PG(16:0/16:0); PGP(16:0/14:0); Phosphate; Pyrophosphate; Tetradecanoyl-CoA ; Water

References:
PMID 16678169, PMID 21173190, PMID 22409430, PMID 16460752, PMID 24549054, PMID 7772607, PMID 14702039, PMID 17974005